Cardiolipin Biosynthesis CL(18:0/18:4(6Z,9Z,12Z,15Z)/16:1(9Z)/20:2(11Z,14Z)) (SMP0650736)

Organism: Rattus norvegicus
Category: Metabolite Pathway / Metabolic
Propagated by homology from SMP0212829

Description
Cardiolipin (CL) is an important component of the inner mitochondrial membrane where it constitutes about 20% of the total lipid composition. It is essential for the optimal function of numerous enzymes that are involved in mitochondrial energy metabolism (Wikipedia). Cardiolipin biosynthesis occurs mainly in the mitochondria, but there also exists an alternative synthesis route for CDP-diacylglycerol that takes place in the endoplasmic reticulum. This second route may supplement this pathway. All membrane-localized enzymes are coloured dark green in the image. First, dihydroxyacetone phosphate (or glycerone phosphate) from glycolysis is used by the cytosolic enzyme glycerol-3-phosphate dehydrogenase [NAD(+)] to synthesize sn-glycerol 3-phosphate. Second, the mitochondrial outer membrane enzyme glycerol-3-phosphate acyltransferase esterifies an acyl-group to the sn-1 position of sn-glycerol 3-phosphate to form 1-acyl-sn-glycerol 3-phosphate (lysophosphatidic acid or LPA). Third, the enzyme 1-acyl-sn-glycerol-3-phosphate acyltransferase converts LPA into phosphatidic acid (PA or 1,2-diacyl-sn-glycerol 3-phosphate) by esterifying an acyl-group to the sn-2 position of the glycerol backbone. PA is then transferred to the inner mitochondrial membrane to continue cardiolipin synthesis. Fourth, magnesium-dependent phosphatidate cytidylyltransferase catalyzes the conversion of PA into CDP-diacylglycerol. Fifth, CDP-diacylglycerol--glycerol-3-phosphate 3-phosphatidyltransferase synthesizes phosphatidylglycerophosphate (PGP). Sixth, phosphatidylglycerophosphatase and protein-tyrosine phosphatase dephosphorylates PGP to form phosphatidylglycerol (PG). Last, cardiolipin synthase catalyzes the synthesis of cardiolipin by transferring a phosphatidyl group from a second CDP-diacylglycerol to PG. It requires a divalent metal cation cofactor.

References
PMID 15057822, PMID 22673903, PMID 15489334, PMID 15632090